SRR9220156.asm1 (Gibbons-Lab/2021_microbiome_course_data): Aromatic Compound degradation
Organism: an organism or community that the file does not name
8 reactions and 7 genes.
The model file names no subsystems; reactions are grouped by the subsystem or pathway that their identifiers have in BiGG, VMH, KEGG or MetaCyc, so a group may be only a fragment of its pathway.

- Benzyl alcohol + NAD+ <=> Benzaldehyde + H+ + NADH in the cytosol. Benzyl alcohol dehydrogenase (EC 1.1.1.1, 1.1.1.21, 1.1.1.90), encoded by k141_136_32.
- Benzaldehyde + H2O + NAD+ <=> Benzoate + 2 H+ + NADH in the cytosol. Benzaldehyde dehydrogenase (EC 1.2.1.28, 1.2.1.29), encoded by k141_251_4.
- Fumarate + Toluene <=> Benzylsuccinate in the cytosol. Benzylsuccinate synthase (EC 4.1.99.11), encoded by k141_88_15 and k141_88_16.
- Benzylsuccinate + Succinyl-CoA <=> Benzylsuccinyl-CoA + Succinate in the cytosol. Benzylsuccinate CoA-transferase (EC 2.8.3.15), encoded by k141_113_5.
- Benzylsuccinyl-CoA + FAD <=> FADH2 + E-Phenylitaconyl-CoA in the cytosol. Benzylsuccinyl-CoA dehydrogenase, no gene assigned.
- H2O + E-Phenylitaconyl-CoA <=> (Hydroxymethylphenyl)succinyl-CoA in the cytosol. Phenylitaconyl-CoA hydratase (EC 4.2.1.-), encoded by k141_285_75.
- (Hydroxymethylphenyl)succinyl-CoA + NAD+ <=> H+ + NADH + O-Succinylbenzoyl-CoA in the cytosol. 2-[hydroxy(phenyl)methyl]-succinyl-CoA dehydrogenase, encoded by k141_59_87.
- 4-Hydroxybenzaldehyde + H2O + NAD+ <=> 4-Hydroxybenzoate + 2 H+ + NADH in the cytosol. 4-hydroxybenzaldehyde dehydrogenase (EC 1.2.1.28, 1.2.1.64), encoded by k141_251_4.